A KEGG organism pathway
Organism: Microbacterium sp. PAMC21962 (Prokaryotes > Bacteria > Actinomycetota > Microbacterium)
Projected from a reference pathway through KEGG orthologs, so not all of it need apply to this organism.
Only part of this genome's gene assignments is listed here.

## Reactions
D-Ribose 5-phosphate + D-Glyceraldehyde 3-phosphate + L-Glutamine => Pyridoxal phosphate. D-Ribose 5-phosphate + D-Glyceraldehyde 3-phosphate + L-Glutamine <=> Pyridoxal phosphate + L-Glutamate + 3 H2O + Orthophosphate (R10089, EC 4.3.3.6). Catalysed by pyridoxal 5'-phosphate synthase pdxS subunit: pdxS (KY498_01990).

This pathway is Vitamin B6 metabolism - Microbacterium sp. PAMC21962.
KEGG pathway micp00750
Class: Metabolism > Metabolism of cofactors and vitamins
